# Protein export - Escherichia coli B C3029
KEGG pathway ecob03060
Organism: Escherichia coli B C3029 (Prokaryotes > Bacteria > Enterobacteria > Escherichia)
Projected from a reference pathway through KEGG orthologs, so not all of it need apply to this organism.
Class: Genetic Information Processing > Folding, sorting and degradation

## Genes
- secY (C3029_20500): preprotein translocase subunit SecY [K03076]
- secE (C3029_01535): preprotein translocase subunit SecE [K03073]
- secG (C3029_19885): preprotein translocase subunit SecG [K03075]
- secD (C3029_05615): preprotein translocase subunit SecD [K03072]
- C3029_05620: preprotein translocase subunit SecF [K03074]
- yajC (C3029_05610): preprotein translocase subunit YajC [K03210]
- C3029_00020: membrane protein insertase YidC [K03217]
- secA (C3029_04240): preprotein translocase subunit SecA [K03070; EC 7.4.2.8]
- C3029_22180: preprotein translocase subunit SecB [K03071]
- C3029_04235: SecA regulator SecM [K13301]
- C3029_17170: signal recognition particle [K03106; EC 3.6.5.4]
- ffs (C3029_05880): signal recognition particle sRNA small type [K01983]
- C3029_21340: signal recognition particle-docking protein FtsY [K03110]
- tatA (C3029_00780): preprotein translocase subunit SecA [K03116]
- C3029_00785: preprotein translocase [K03117]
- C3029_00790: twin-arginine protein translocation system subunit TatC [K03118]
- tatE (C3029_06755): preprotein translocase subunit SecE [K03425]
- C3029_16950: S26 family signal peptidase [K03100; EC 3.4.21.89]
- lspA (C3029_03875): signal peptidase II [K03101; EC 3.4.23.36]
